beta-Alanine metabolism in an organism or community that the file does not name
Subsystem of BR_RA_Cellulose (itsamit/BovineGut), a genome-scale metabolic model of an organism or community that the file does not name. It holds 8 reactions and 11 genes.
The model file names no subsystems; reactions are grouped by the subsystem or pathway that their identifiers have in BiGG, VMH, KEGG or MetaCyc, so a group may be only a fragment of its pathway.

reaction | equation | compartment | EC | gene rule | PMID
rxn02182_c0br: beta alanyl CoA ammonia lyase acryloyl CoA forming | beta-Alanyl-CoA <-> Acrylyl-CoA + NH3 | c0br | 4.3.1.6 | fig|6666666.1104739.peg.317 | -
rxn00346_c0br: L aspartate 1 carboxy lyase beta alanine forming | L-Aspartate + H+ -> CO2 + beta-Alanine | c0br | 4.1.1.11, 4.1.1.15 | fig|6666666.1104739.peg.1387 | -
rxn00658_c0ra: N-Acetyl-beta-alanine amidohydrolase | N-Acetyl-beta-alanine + H2O <-> beta-Alanine + Acetate | c0ra | 3.5.1.21 | fig|6666666.1104744.peg.2795 | -
rxn00657_c0ra: beta alanine 2 oxoglutarate aminotransferase | 2-Oxoglutarate + beta-Alanine <-> L-Glutamate + 3-Oxopropanoate | c0ra | 2.6.1.19, 2.6.1.55 | fig|6666666.1104744.peg.462 or fig|6666666.1104744.peg.461 | -
rxn01791_c0ra: Pantoate beta alanine ligase AMP forming | Pantoate + ATP + beta-Alanine -> PPi + AMP + 2 H+ + PAN | c0ra | 6.3.2.1 | fig|6666666.1104744.peg.2736 | -
rxn02181_c0ra: 3-Hydroxypropionyl-CoA hydro-lyase | 3-Hydroxypropanoyl-CoA <-> Acrylyl-CoA + H2O | c0ra | 4.2.1.116, 4.2.1.17 | fig|6666666.1104744.peg.2088 | -
rxn02182_c0ra: beta alanyl CoA ammonia lyase acryloyl CoA forming | beta-Alanyl-CoA <-> NH3 + Acrylyl-CoA | c0ra | 4.3.1.6 | fig|6666666.1104744.peg.2238 | -
rxn00346_c0ra: L aspartate 1 carboxy lyase beta alanine forming | L-Aspartate + H+ -> CO2 + beta-Alanine | c0ra | 4.1.1.11, 4.1.1.15 | fig|6666666.1104744.peg.2737 or fig|6666666.1104744.peg.2994 or fig|6666666.1104744.peg.1341 | -